One subsystem of AGORA2 Bacteroides clarus YIT 12056, a genome-scale metabolic model of Bacteroides clarus YIT 12056, version 2.01: 15 reactions and 20 genes.

- S-Adenosyl-L-homocysteine + H2O ⇌ Adenine + S-Ribosyl-L-homocysteine in the cytosol. S-adenosylhomocysteine nucleosidase reversible (EC 3.2.2.9), encoded by (g.3280.peg.431 or g.3280.peg.23) and (g.3280.peg.431 or g.3280.peg.23).
- S-Ribosyl-L-homocysteine → 4,5-dihydroxy-2,3-pentanedione + L-homocysteine in the cytosol. S-ribosylhomocysteine cleavage enzyme (EC 4.4.1.21), encoded by g.3280.peg.387.
- O-Acetyl-L-homoserine + Reduced thioredoxin + thiosulfate(2-) ⇌ Acetate + H+ + L-homocysteine + Sulfite + Oxidized thioredoxin in the cytosol. O-Acetyl-L-homoserine acetate-lyase (EC 2.5.1.49), encoded by 762984.3.peg.248 or 762984.3.peg.3002.
- O-Acetyl-L-serine + Reduced thioredoxin + thiosulfate(2-) ⇌ Acetate + L-cysteine + H+ + Sulfite + Oxidized thioredoxin in the cytosol. cysteine synthase (Thiosulfate) (EC 2.5.1.47), encoded by 762984.3.peg.1808 or 762984.3.peg.995.
- L-Methionine Sulfoxide + Reduced thioredoxin ⇌ H2O + L-methionine + Oxidized thioredoxin in the cytosol. L-methionine-S-oxide reductase, reversible (EC 1.8.4.13, 1.8.4.14), encoded by g.3280.peg.2943.
- ATP + H2O + L-methionine → S-Adenosyl-L-methionine + phosphate + Diphosphate in the cytosol. Methionine Adenosyltransferase (EC 2.5.1.6), encoded by g.3280.peg.99.
- L-homocysteine + L-serine → L-cystathionine + H2O in the cytosol. Cystathionine Beta-Synthase (EC 4.2.1.22), encoded by 762984.3.1808_5.peg or 762984.3.995_5.peg.
- L-cystathionine + H2O → L-homocysteine + Ammonium + Pyruvate in the cytosol. cystathionine b-lyase (EC 4.4.1.8), encoded by 762984.3.2418_18.peg.
- 5-Methyltetrahydrofolate + L-homocysteine → H+ + L-methionine + 5,6,7,8-Tetrahydrofolate in the cytosol. Methionine Synthase (EC 2.1.1.13), encoded by 762984.3.264.peg or 762984.3.327.peg.
- O-Acetyl-L-homoserine + Hydrogen sulfide → Acetate + H+ + L-homocysteine in the cytosol. O-acetylhomoserine (thiol)-lyase (EC 2.5.1.49), encoded by 762984.3.248.peg or 762984.3.3002.peg.
- L-homoserine + Succinyl-CoA → CoA + O-Succinyl-L-homoserine in the cytosol. homoserine O-succinyltransferase (EC 2.3.1.46), encoded by 762984.3.2605.peg.
- hydrogen cyanide + 3-mercaptopyruvate → H+ + Pyruvate + thiocyanate in the cytosol. 3-Mercaptopyruvate Sulfurtransferase (EC 2.8.1.2), encoded by g.3280.peg.53.
- Acetyl-CoA + L-serine → O-Acetyl-L-serine + CoA in the cytosol. Serine acetyltransferase (EC 2.3.1.30), encoded by 762984.3.1807_1.peg.
- O-Acetyl-L-serine + Hydrogen sulfide → Acetate + L-cysteine + H+ in the cytosol. cysteine synthase (EC 2.5.1.47), encoded by 762984.3.1808_5.peg or 762984.3.995_5.peg.
- L-serine → Ammonium + Pyruvate in the cytosol. L-Serine Ammonia-Lyase Ec:4.3.1.17, encoded by g.3280.peg.993.

Subsystem: Methionine and cysteine metabolism